De Novo Triacylglycerol Biosynthesis TG(i-21:0/15:0/a-15:0) (SMP0040838, PW041742)

Organism: Homo sapiens
Category: Metabolic

Summary
A triglyceride (TG, triacylglycerol, TAG, or triacylglyceride) is an ester derived from glycerol and three fatty acids. Triglycerides are the main constituents of body fat in humans and other animals, as well as vegetable fat. They are also present in the blood to enable the bidirectional transference of adipose fat and blood glucose from the liver, and are a major component of human skin oils. (Wikipedia) De novo biosynthesis of triglycerides is also known as the phosphatidic acid pathway, and it is mainly associated with the liver and adipose tissue. All membrane-localized enzymes are coloured dark green in the image. First, dihydroxyacetone phosphate (or glycerone phosphate) from glycolysis is used by the cytosolic enzyme glycerol-3-phosphate dehydrogenase [NAD(+)] to synthesize sn-glycerol 3-phosphate. Second, the mitochondrial outer membrane enzyme glycerol-3-phosphate acyltransferase esterifies an acyl-group to the sn-1 position of sn-glycerol 3-phosphate to form 1-acyl-sn-glycerol 3-phosphate (lysophosphatidic acid or LPA). The next three steps are localized to the endoplasmic reticulum membrane. The enzyme 1-acyl-sn-glycerol-3-phosphate acyltransferase converts LPA into phosphatidic acid (1,2-diacyl-sn-glycerol 3-phosphate) by esterifying an acyl-group to the sn-2 position of the glycerol backbone. Next, magnesium-dependent phosphatidate phosphatase catalyzes the conversion of phosphatidic acid into diacylglycerol. Last, the enzyme diacylglycerol O-acyltransferase synthesizes triacylglycerol from diacylglycerol and a fatty acyl-CoA.

Steps
1. NADH + Dihydroxyacetone phosphate + Hydrogen Ion => NAD + Glycerol 3-phosphate; catalysed by Glycerol-3-phosphate dehydrogenase [NAD(+)], cytoplasmic (GPD1)
2. Isoheneicosanoyl-CoA + Glycerol 3-phosphate => Coenzyme A + LPA(i-21:0/0:0); catalysed by Glycerol-3-phosphate acyltransferase 1, mitochondrial (GPAM)
3. LPA(i-21:0/0:0) + Pentadecanoyl-CoA => Coenzyme A + PA(i-21:0/15:0); catalysed by 1-acyl-sn-glycerol-3-phosphate acyltransferase alpha (AGPAT1)
4. Water + PA(i-21:0/15:0) => DG(i-21:0/15:0/0:0) + Phosphate; catalysed by Phosphatidate phosphatase LPIN1 (LPIN1)
5. Anteisopentadecanoyl-CoA + DG(i-21:0/15:0/0:0) => Coenzyme A + TG(i-21:0/15:0/a-15:0); catalysed by Diacylglycerol O-acyltransferase 1 (DGAT1)

Linked pathways
Glycolysis via Dihydroxyacetone phosphate

Proteins
Glycerol-3-phosphate acyltransferase 1, mitochondrial (GPAM, Q9HCL2); Glycerol-3-phosphate dehydrogenase [NAD(+)], cytoplasmic (GPD1, P21695); 1-acyl-sn-glycerol-3-phosphate acyltransferase alpha (AGPAT1, Q99943); Diacylglycerol O-acyltransferase 1 (DGAT1, O75907); Phosphatidate phosphatase LPIN1 (LPIN1, Q14693)

Metabolites
Anteisopentadecanoyl-CoA; Coenzyme A; DG(i-21:0/15:0/0:0); Dihydroxyacetone phosphate; Glycerol 3-phosphate; Hydrogen Ion; Isoheneicosanoyl-CoA; LPA(i-21:0/0:0); NAD; NADH; PA(i-21:0/15:0); Pentadecanoyl-CoA; Phosphate; TG(i-21:0/15:0/a-15:0); Water

References
PMID 18238778, PMID 21873652, PMID 16214399, PMID 8944226, PMID 24549054, PMID 7772607, PMID 14702039, PMID 17974005